bin_009 (David-Lee86/min-com-choc): genome-scale metabolic model of an organism or community that the file does not name
File bin_009.sbml in the GitHub repository David-Lee86/min-com-choc.

The model has 1637 reactions, 1757 metabolites and 1039 genes. Metabolites by compartment: cytosol 1715, extracellular 42.

Subsystems (reactions, genes):
- Reactions with no subsystem: 742, 573
- oleate beta-oxidation: 35, 2
- PWY-8279: 29, 9
- tRNA charging: 21, 34
- mixed acid fermentation: 16, 20
- cob(II)yrinate a,c-diamide biosynthesis I (early cobalt insertion): 15, 10
- hopanoid biosynthesis (bacteria): 14, 5
- gluconeogenesis I: 13, 12
- cob(II)yrinate a,c-diamide biosynthesis II (late cobalt incorporation): 13, 19
- octanoyl-[acyl-carrier protein] biosynthesis (mitochondria, yeast): 12, 9
- glycolysis I (from glucose 6-phosphate): 12, 13
- peptidoglycan maturation (meso-diaminopimelate containing): 12, 9
- 8-amino-7-oxononanoate biosynthesis I: 11, 13
- tRNA-uridine 2-thiolation and selenation (bacteria): 11, 7
- L-histidine biosynthesis: 10, 10
- tRNA processing: 10, 8
- [2Fe-2S] iron-sulfur cluster biosynthesis: 10, 5
- pyrimidine deoxyribonucleotides de novo biosynthesis III: 9, 14
- methylerythritol phosphate pathway I: 9, 12
- N10-formyl-tetrahydrofolate biosynthesis: 9, 6
- L-arginine biosynthesis II (acetyl cycle): 9, 14
- L-lysine biosynthesis I: 9, 14
- flavin biosynthesis I (bacteria and plants): 9, 7
- ubiquinol-8 biosynthesis (prokaryotic): 8, 4
- UDP-N-acetylmuramoyl-pentapeptide biosynthesis I (meso-diaminopimelate containing): 8, 11
- partial TCA cycle (obligate autotrophs): 8, 15
- L-valine degradation I: 8, 6
- pyridoxal 5'-phosphate biosynthesis I: 7, 7
- UTP and CTP dephosphorylation I: 7, 1
- pyrroloquinoline quinone biosynthesis: 7, 1
- S-methyl-5-thio-alpha-D-ribose 1-phosphate degradation I: 7, 4
- L-isoleucine biosynthesis I (from threonine): 7, 8
- thiazole component of thiamine diphosphate biosynthesis II: 7, 3
- L-leucine biosynthesis: 6, 3
- stearate biosynthesis IV: 6, 7
- UMP biosynthesis I: 6, 12
- L-tryptophan biosynthesis: 6, 7
- molybdopterin biosynthesis: 6, 12
- tetrapyrrole biosynthesis I (from glutamate): 6, 6
- L-threonine degradation I: 6, 1
- lipid IVA biosynthesis (generic): 6, 6
- lipid IVA biosynthesis: 6, 6
- NAD de novo biosynthesis I (from aspartate): 6, 4
- NAD de novo biosynthesis IV (anaerobic): 6, 4
- beta-alanine biosynthesis II: 6, 1
- (Kdo)2-lipid A biosynthesis (P. gingivalis): 6, 1
- ppGpp biosynthesis: 6, 5
- adenosylcobinamide-GDP biosynthesis from cobyrinate a,c-diamide: 6, 5
- thiazole component of thiamine diphosphate biosynthesis I: 6, 8
- 6-hydroxymethyl-dihydropterin diphosphate biosynthesis I: 5, 3
- fatty acid elongation -- saturated: 5, 10
- selenate reduction: 5, 4
- glucose and glucose-1-phosphate degradation: 5, 8
- glucose degradation (oxidative): 5, 8
- CMP-3-deoxy-D-manno-octulosonate biosynthesis: 5, 4
- (Kdo)2-lipid A biosynthesis (P. putida): 5, 1
- adenosine nucleotides degradation II: 5, 2
- dTDP-L-rhamnose biosynthesis: 5, 10
- ADP-L-glycero-beta-D-manno-heptose biosynthesis: 5, 2
- NAD salvage pathway II (PNC IV cycle): 5, 3
- 2-methylcitrate cycle I: 5, 3
- 5-aminoimidazole ribonucleotide biosynthesis I: 5, 9
- folate polyglutamylation: 5, 4
- D-galactose degradation I (Leloir pathway): 5, 6
- pentose phosphate pathway (non-oxidative branch): 5, 7
- UDP-N-acetyl-D-glucosamine biosynthesis I: 5, 5
- chorismate biosynthesis from 3-dehydroquinate: 5, 8
- protein S-nitrosylation and denitrosylation: 5, 1
- 8-amino-7-oxononanoate biosynthesis IV: 5, 9
- superpathway of adenosylcobalamin salvage from cobinamide I: 5, 8
- adenosylcobinamide-GDP salvage from cobinamide I: 5, 1
- L-histidine degradation II: 5, 1
- adenosylcobalamin salvage from cobalamin: 5, 0
- phospholipases: 5, 9
- CDP-diacylglycerol biosynthesis II: 4, 9
- CDP-diacylglycerol biosynthesis I: 4, 9
- coenzyme A biosynthesis I (prokaryotic): 4, 6
- gondoate biosynthesis (anaerobic): 4, 10
- L-tyrosine biosynthesis III: 4, 2
- D-fructuronate degradation: 4, 1
- dTDP-N-acetylviosamine biosynthesis: 4, 6
- inosine 5'-phosphate degradation: 4, 2
- guanosine ribonucleotides de novo biosynthesis: 4, 7
- L-proline biosynthesis I: 4, 4
- 5'-deoxyadenosine degradation II: 4, 4
- guanosine nucleotides degradation III: 4, 4
- tetrapyrrole biosynthesis II (from glycine): 4, 4
- phosphopantothenate biosynthesis I: 4, 5
- siroheme biosynthesis: 4, 1
- L-valine biosynthesis: 4, 8
- formaldehyde oxidation VII (THF pathway): 4, 2
- reactive oxygen species degradation: 4, 6
- pyrimidine deoxyribonucleotide phosphorylation: 4, 4
- biotin biosynthesis from 8-amino-7-oxononanoate I: 4, 2
- L-asparagine biosynthesis III (tRNA-dependent): 4, 0
- biotin-carboxyl carrier protein assembly: 4, 5
- glutaminyl-tRNAgln biosynthesis via transamidation: 4, 0
- dipyrromethane cofactor biosynthesis: 4, 0
- creatinine degradation I: 4, 2
- 8-oxo-(d)GTP detoxification I: 4, 2
- heme b biosynthesis I (aerobic): 4, 3
- GDP-mannose biosynthesis: 4, 7
- aerobic respiration I (cytochrome c): 4, 29
- queuosine biosynthesis: 4, 5
- preQ0 biosynthesis: 4, 4
- L-threonate degradation: 4, 2
- quinate degradation I: 3, 3
- glycine cleavage: 3, 5
- indole-3-acetate biosynthesis VI (bacteria): 3, 6
- urea degradation I: 3, 1
- L-citrulline degradation: 3, 3
- 2-oxoglutarate decarboxylation to succinyl-CoA: 3, 5
- assimilatory sulfate reduction III: 3, 6
- L-phenylalanine degradation II (anaerobic): 3, 4
- pyruvate decarboxylation to acetyl CoA: 3, 8
- UTP and CTP de novo biosynthesis: 3, 3
- L-tyrosine biosynthesis I: 3, 6
- L-phenylalanine biosynthesis I: 3, 6
- methylglyoxal degradation I: 3, 6
- tetrahydrofolate biosynthesis II: 3, 3
- L-methionine degradation I (to L-homocysteine): 3, 3
- S-adenosyl-L-methionine cycle II: 3, 4
- fatty acid biosynthesis initiation I: 3, 4
- L-serine biosynthesis I: 3, 5
- pentose phosphate pathway (oxidative branch) I: 3, 4
- cardiolipin biosynthesis I: 3, 2
- cardiolipin biosynthesis III: 3, 2
- benzoyl-CoA biosynthesis: 3, 2
- adenosine ribonucleotides de novo biosynthesis: 3, 4
- peptidoglycan biosynthesis I (meso-diaminopimelate containing): 3, 3
- L-valine degradation II: 3, 3
- L-arginine degradation I (arginase pathway): 3, 4
- L-proline degradation I: 3, 3
- bis(guanylyl molybdopterin) cofactor sulfurylation: 3, 5
- molybdenum cofactor biosynthesis: 3, 4
- glutathione-peroxide redox reactions: 3, 3
- ammonia assimilation cycle III: 3, 1
- pyruvate fermentation to acetate IV: 3, 3
- 5-methoxy-6-methylbenzimidazolyl adenosylcobamide biosynthesis from adenosylcobinamide-GDP: 3, 7
- 5-methoxybenzimidazolyl adenosylcobamide biosynthesis from adenosylcobinamide-GDP: 3, 7
- 5-hydroxybenzimidazolyl adenosylcobamide biosynthesis from adenosylcobinamide-GDP: 3, 7
- 2-methyladeninyl adenosylcobamide biosynthesis from adenosylcobinamide-GDP: 3, 7
- adeninyl adenosylcobamide biosynthesis from adenosylcobinamide-GDP: 3, 7
- 5-methylbenzimidazolyl adenosylcobamide biosynthesis from adenosylcobinamide-GDP: 3, 7
- benzimidazolyl adenosylcobamide biosynthesis from adenosylcobinamide-GDP: 3, 7
- adenosylcobalamin biosynthesis from adenosylcobinamide-GDP I: 3, 7
- 5,6-dimethylbenzimidazole biosynthesis I (aerobic): 3, 2
- L-homoserine biosynthesis: 3, 4
- pyrimidine deoxyribonucleotides dephosphorylation: 3, 3
- glycerol degradation I: 3, 2
- pyruvate fermentation to (S)-acetoin: 3, 3
- thiamine salvage II: 3, 5
- ethanol degradation II: 3, 3
- formaldehyde oxidation II (glutathione-dependent): 3, 3
- phosphatidylcholine biosynthesis V: 3, 1
- thymine degradation: 3, 5
- uracil degradation I (reductive): 3, 5
- myo-inositol biosynthesis: 2, 5
- L-cysteine biosynthesis I: 2, 3
- shikimate degradation I: 2, 2
- pyruvate fermentation to ethanol II: 2, 3
- menaquinol-7 biosynthesis: 2, 2
- guanosine deoxyribonucleotides de novo biosynthesis I: 2, 8
- 4-aminobutanoate degradation I: 2, 2
- sulfate activation for sulfonation: 2, 4
- phenylethylamine degradation I: 2, 1
- L-homocysteine biosynthesis: 2, 1
- D-lactate to cytochrome bo oxidase electron transfer: 2, 4
- glycerophosphodiester degradation: 2, 3
- 3-dehydroquinate biosynthesis I: 2, 4
- lipoate biosynthesis and incorporation I: 2, 2
- trehalose degradation II (cytosolic): 2, 2
- thioredoxin pathway: 2, 2
- N-end rule pathway I (prokaryotic): 2, 2
- N-end rule pathway II (prokaryotic): 2, 1
- polyphosphate metabolism: 2, 5
- tetrahydrofolate salvage from 5,10-methenyltetrahydrofolate: 2, 3
- 4-aminobenzoate biosynthesis: 2, 2
- 4-aminobenzoate biosynthesis II: 2, 1
- (Kdo)2-lipid A biosynthesis I: 2, 1
- L-methionine biosynthesis III: 2, 2
- 4-aminobutanoate degradation III: 2, 7
- 4-aminobutanoate degradation II: 2, 7
- putrescine biosynthesis III: 2, 3
- (Kdo)2-lipid A biosynthesis (generic): 2, 1
- L-alanine degradation I: 2, 1
- superoxide radicals degradation: 2, 5
- CMP phosphorylation: 2, 2
- adenosine deoxyribonucleotides de novo biosynthesis: 2, 8
- L-threonine biosynthesis: 2, 2
- trehalose degradation VI (periplasmic): 2, 4
- L-glutamate biosynthesis I: 2, 0
- phosphatidylethanolamine biosynthesis I: 2, 4
- acetate and ATP formation from acetyl-CoA I: 2, 3
- assimilatory sulfate reduction I: 2, 2
- N6-L-threonylcarbamoyladenosine37-modified tRNA biosynthesis: 2, 3
- trans, trans-farnesyl diphosphate biosynthesis: 2, 2
- UDP-alpha-D-glucose biosynthesis I: 2, 4
- cytidylyl molybdenum cofactor sulfurylation: 2, 5
- adenine and adenosine salvage II: 2, 1
- tetrahydropteridine recycling: 2, 1
- Kdo transfer to lipid IVA (generic): 2, 1
- guanine and guanosine salvage II: 2, 3
- xanthine and xanthosine salvage: 2, 1
- S-methyl-5'-thioadenosine degradation I: 2, 2
- di-trans,poly-cis-undecaprenyl phosphate biosynthesis: 2, 3
- glycerol-3-phosphate to fumarate electron transfer: 2, 4
- succinate to cytochrome bd oxidase electron transfer: 2, 11
- succinate to cytochrome bo oxidase electron transfer: 2, 5
- ethylene glycol degradation: 2, 1
- beta-alanine degradation II: 2, 1
- thiamine diphosphate biosynthesis II (Bacillus): 2, 5
- thiamine diphosphate biosynthesis I (E. coli): 2, 5
- glycerol-3-phosphate to cytochrome bo oxidase electron transfer: 2, 3
- proline to cytochrome bo oxidase electron transfer: 2, 5
- NADH to cytochrome bo oxidase electron transfer I: 2, 26
- 4-amino-2-methyl-5-diphosphomethylpyrimidine biosynthesis: 2, 3
- hydroxymethylpyrimidine salvage: 2, 2
- NADH to cytochrome bd oxidase electron transfer I: 2, 32
- trehalose biosynthesis I: 2, 3
- glutathione biosynthesis: 2, 3
- pyruvate fermentation to (R)-acetoin II: 2, 3
- L-cysteine degradation III: 2, 3
- spermidine biosynthesis I: 2, 3
- bis(guanylyl molybdenum cofactor) biosynthesis: 2, 0
- octaprenyl diphosphate biosynthesis: 1, 2
- menaquinol-6 biosynthesis: 1, 2
- menaquinol-9 biosynthesis: 1, 2
- acetate formation from acetyl-CoA (succinate): 1, 3
- menaquinol-8 biosynthesis: 1, 2
- ATP biosynthesis: 1, 2
- L-asparagine degradation I: 1, 2
- urea degradation II: 1, 5
- glycine biosynthesis I: 1, 2
- formate oxidation to CO2: 1, 1
- UDP-alpha-D-galactose biosynthesis: 1, 1
- PRPP biosynthesis: 1, 2
- cyclopropane fatty acid (CFA) biosynthesis: 1, 1
- glycine biosynthesis IV: 1, 2
- L-aspartate degradation I: 1, 4
- L-aspartate biosynthesis: 1, 4
- 4-hydroxyphenylpyruvate biosynthesis: 1, 4
- PWY-8072: 1, 1
- PWY-8148: 1, 2
- L-glutamine degradation II: 1, 2
- autoinducer AI-1 biosynthesis: 1, 2
- pyrimidine nucleobases salvage II: 1, 2
- glyphosate degradation II: 1, 1
- acyl-CoA hydrolysis: 1, 1
- geranyl diphosphate biosynthesis: 1, 2
- S-methyl-5'-thioadenosine degradation II: 1, 2
- sulfide oxidation I (to sulfur globules): 1, 1
- phosphate acquisition: 1, 1
- L-glutamine degradation I: 1, 0
- cytidylyl molybdenum cofactor biosynthesis: 1, 1
- cellulose biosynthesis: 1, 5
- UDP-alpha-D-galacturonate biosynthesis I (from UDP-D-glucuronate): 1, 1
- acyl carrier protein activation: 1, 1
- D-gluconate degradation: 1, 1
- UDP-alpha-D-glucuronate biosynthesis (from UDP-glucose): 1, 2
- L-alanine biosynthesis III: 1, 5
- acetate conversion to acetyl-CoA: 1, 2
- PWY-8328: 1, 2
- (S,S)-butanediol biosynthesis: 1, 1
- (S,S)-butanediol degradation: 1, 1
- pyrimidine nucleobases salvage I: 1, 1
- thiosulfate disproportionation IV (rhodanese): 1, 3
- L-asparagine biosynthesis I: 1, 2
- 3-methylthiopropanoate biosynthesis: 1, 1
- bis(guanylyl tungstenpterin) cofactor biosynthesis: 1, 1
- guanylyl molybdenum cofactor biosynthesis: 1, 1